# Starch and sucrose metabolism - Rhodococcus sp. B7740
KEGG pathway rhb00500
Organism: Rhodococcus sp. B7740 (Prokaryotes > Bacteria > Actinomycetota > Rhodococcus)
The steps and any description are KEGG's general ones. This genome's genes are matched to them by orthology.
Class: Metabolism > Carbohydrate metabolism

Glycogen biosynthesis, glucose-1P => glycogen/starch (module M00854, complete in this genome):
Step 1: D-Glucose 1-phosphate => UDP-glucose. UTP + D-Glucose 1-phosphate <=> Diphosphate + UDP-glucose (R00289, EC 2.7.7.9). Catalysed by UTP--glucose-1-phosphate uridylyltransferase: NY08_2377.
Step 2: UDP-glucose => Amylose. UDP-glucose + Amylose <=> UDP + Amylose (R00292, EC 2.4.1.11). Catalysed by glycogen synthase: NY08_1537.
Step 3: From the substrate of step 1: D-Glucose 1-phosphate => ADP-glucose. ATP + D-Glucose 1-phosphate <=> Diphosphate + ADP-glucose (R00948, EC 2.7.7.27). Catalysed by glucose-1-phosphate adenylyltransferase: NY08_5053.
Step 4: ADP-glucose => Amylose. Reaction R02421. No gene is listed for this step.
Step 5: Amylose <=> Starch (R02110, EC 2.4.1.18). Catalysed by 1,4-alpha-glucan branching enzyme: NY08_280; 1,4-alpha-glucan branching enzyme: NY08_1536.

Trehalose biosynthesis, D-glucose-1P => trehalose (module M00565, partly present):
Step 1: D-Glucose 1-phosphate => ADP-glucose. Reaction R00948 (NY08_5053), as in step 3 of module M00854.
Step 2: ADP-glucose => Amylose. Reaction R02421. No gene is listed for this step.
Step 3: Amylose => Starch. Reaction R02110 (NY08_280, NY08_1536), as in step 5 of module M00854.
Step 4: Starch => Maltodextrin. Starch + n H2O <=> (n+1) Maltodextrin (R11261, EC 3.2.1.68). Catalysed by isoamylase: NY08_4041, NY08_732, NY08_1545.
Step 5: Maltodextrin <=> 1-alpha-D-[(1->4)-alpha-D-Glucosyl](n-1)-alpha-D-glucopyranoside (R01824, EC 5.4.99.15). Catalysed by (1->4)-alpha-D-glucan 1-alpha-D-glucosylmutase: NY08_731.
Step 6: 1-alpha-D-[(1->4)-alpha-D-Glucosyl](n-1)-alpha-D-glucopyranoside => alpha,alpha-Trehalose. 1-alpha-D-[(1->4)-alpha-D-Glucosyl](n-1)-alpha-D-glucopyranoside + H2O <=> alpha,alpha-Trehalose + Maltodextrin (R11256, EC 3.2.1.141). Catalysed by maltooligosyltrehalose trehalohydrolase: NY08_730.

Glycogen degradation, glycogen => glucose-6P (module M00855, partly present):
Step 1: Starch => D-Glucose 1-phosphate. Starch + Orthophosphate <=> Amylose + D-Glucose 1-phosphate (R02111, EC 2.4.1.1). Catalysed by glycogen phosphorylase: NY08_284; 4-alpha-glucanotransferase: NY08_399.
Step 2: D-Glucose 1-phosphate <=> D-Glucose 6-phosphate (R08639, EC 5.4.2.2). Catalysed by phosphoglucomutase: NY08_1576.

Further reactions:
D-Glucose => D-Glucose 6-phosphate. ATP + D-Glucose <=> ADP + D-Glucose 6-phosphate (R00299, EC 2.7.1.2). Catalysed by glucokinase: NY08_3204, NY08_672.
alpha,alpha-Trehalose => D-Glucose. alpha,alpha-Trehalose + H2O <=> 2 D-Glucose (R00010, EC 3.2.1.28). Catalysed by alpha,alpha-trehalase: NY08_452.
D-Glucose 6-phosphate <=> D-Fructose 6-phosphate (R00771, EC 5.3.1.9). Catalysed by glucose-6-phosphate isomerase: NY08_2430.
UDP-glucose + D-Glucose 6-phosphate => alpha,alpha'-Trehalose 6-phosphate. UDP-glucose + alpha-D-Glucose 6-phosphate <=> UDP + alpha,alpha'-Trehalose 6-phosphate (R02737, EC 2.4.1.15). Catalysed by trehalose 6-phosphate synthase: NY08_2850.
alpha,alpha-Trehalose => alpha,alpha'-Trehalose 6-phosphate. alpha,alpha-Trehalose + Protein N(pi)-phospho-L-histidine <=> alpha,alpha'-Trehalose 6-phosphate + Protein histidine (R02780, EC 2.7.1.201). Catalysed by sugar PTS system EIIA component: NY08_219.
D-Glucose 1-phosphate + ADP-glucose => alpha-Maltose 1-phosphate. ADP-glucose + D-Glucose 1-phosphate <=> ADP + alpha-Maltose 1-phosphate (R11530, EC 2.4.1.342). Catalysed by alpha-maltose-1-phosphate synthase: NY08_5052.
alpha-Maltose 1-phosphate => Amylose. alpha-Maltose 1-phosphate + Amylose(n) <=> Orthophosphate + Amylose(n+2) (R09994, EC 2.4.99.16). Catalysed by starch synthase (maltosyl-transferring): NY08_281.
Starch <=> Dextrin + Maltose (R02112, EC 3.2.1.133). Catalysed by cyclomaltodextrinase / maltogenic alpha-amylase / neopullulanase: NY08_3448.
Maltose => D-Glucose. Maltose + H2O <=> 2 D-Glucose (R00028, EC 3.2.1.20). Catalysed by alpha-glucosidase: NY08_365.
Maltose => Maltose 6'-phosphate. Protein N(pi)-phospho-L-histidine + Maltose <=> Protein histidine + Maltose 6'-phosphate (R04111, EC 2.7.1.208). Catalysed by sugar PTS system EIIA component: NY08_219.
Maltose => D-Glucose + Amylose. Amylose + n D-Glucose <=> n Maltose (R05196, EC 2.4.1.25). Catalysed by 4-alpha-glucanotransferase: NY08_399.
Maltose => alpha-Maltose 1-phosphate. ATP + Maltose <=> ADP + alpha-Maltose 1-phosphate (R09945, EC 2.7.1.175). Catalysed by maltokinase: NY08_3332.
Cyclomaltodextrin => Maltodextrin. Cyclomaltodextrin + H2O <=> Maltodextrin (R03122, EC 3.2.1.54). Catalysed by cyclomaltodextrinase / maltogenic alpha-amylase / neopullulanase: NY08_3448.
Maltodextrin => Maltose. Maltodextrin + H2O <=> Maltose (R11262, EC 3.2.1.133). Catalysed by cyclomaltodextrinase / maltogenic alpha-amylase / neopullulanase: NY08_3448.
Sucrose => D-Glucose + D-Fructose. Sucrose + H2O <=> D-Fructose + D-Glucose (R00801, EC 3.2.1.20). Catalysed by alpha-glucosidase: NY08_365.
D-Fructose => D-Fructose 6-phosphate. ATP + D-Fructose <=> ADP + D-Fructose 6-phosphate (R00760, EC 2.7.1.4). Catalysed by fructokinase: NY08_2540.
Sucrose => D-Fructose + Amylose. Sucrose + Amylose <=> D-Fructose + Amylose (R01823, EC 2.4.1.4). Catalysed by amylosucrase: NY08_4996.

Modules complete in this genome:
Glycogen biosynthesis, glucose-1P => glycogen/starch (M00854)
